One subsystem of Path2Models BMID000000141118, a genome-scale metabolic model of Rhodoferax ferrireducens (strain DSM 15236 / ATCC BAA-621 / T118): 26 reactions and 41 genes.
The model assigns no subsystems; reactions are grouped by the KEGG pathway of their KEGG reaction, so a group may be only a fragment of its pathway. Arrows are two-way because the pipeline did not curate directions.

1. L-Glutamate:ammonia ligase (ADP-forming), EC 6.3.1.2
   H(+) + L-glutamine zwitterion + ADP + phosphate <=> NH4(+) + ATP + L-glutamate  (intracellular)
   Genes: Rfer_0350 or Rfer_2979 or MetaCyc_GHU9_351_MONOMER or MetaCyc_GHU9_3016_MONOMER

2. L-Glutamate:NADP+ oxidoreductase (transaminating), EC 1.4.1.13
   H(+) + 2-oxoglutarate + L-glutamine zwitterion + NADPH <=> NADP(+) + 2 L-glutamate  (intracellular)
   Genes: Rfer_2934 or Rfer_3208 or Rfer_0881 or Rfer_1509 or Rfer_0669 or Rfer_0671 or Rfer_0683 or Rfer_3652 or MetaCyc_GHU9_2206_MONOMER or MetaCyc_GHU9_3248_MONOMER or MetaCyc_GHU9_2970_MONOMER

3. L-glutamate:NAD+ oxidoreductase (transaminating), EC 1.4.1.14
   H(+) + NADH(2-) + 2-oxoglutarate + L-glutamine zwitterion <=> NAD(+) + 2 L-glutamate  (intracellular)
   Genes: Rfer_2934 or Rfer_3208 or Rfer_0881 or Rfer_1509 or Rfer_0669 or Rfer_0671 or Rfer_0683 or Rfer_3652 or MetaCyc_GHU9_3248_MONOMER

4. L-glutamate:NAD+ oxidoreductase (deaminating), EC 1.4.1.2, 1.4.1.3, 1.4.1.4
   H2O + NAD(+) + L-glutamate <=> H(+) + NADH(2-) + NH4(+) + 2-oxoglutarate  (intracellular)
   Genes: Rfer_1509 or Rfer_0881 or Rfer_2934 or Rfer_3208 or MetaCyc_GHU9_1520_MONOMER

5. L-glutamate:ferredoxin oxidoreductase (transaminating), EC 1.4.7.1
   2 H(+) + 2 reduced ferredoxin + 2-oxoglutarate + L-glutamine zwitterion <=> 2 oxidized ferredoxin + 2 L-glutamate  (intracellular)
   Genes: Rfer_2933 or MetaCyc_GHU9_3248_MONOMER or MetaCyc_GHU9_2969_MONOMER

6. nitrite:ferredoxin oxidoreductase, EC 1.7.7.2
   nitrite + 2 oxidized ferredoxin + H2O <=> 2 reduced ferredoxin + nitrate  (intracellular)
   Genes: Rfer_2559 or Rfer_2792 or Rfer_2793 or Rfer_2794 or Rfer_2795 or MetaCyc_GHU9_2825_MONOMER

7. Ammonia:ferredoxin oxidoreductase, EC 1.7.7.1
   7 H(+) + nitrite + 6 reduced ferredoxin <=> NH4(+) + 6 oxidized ferredoxin + 2 H2O  (intracellular)
   Genes: Rfer_2557 or Rfer_2558

8. NIRBD-RXN.c, EC 1.6.6.-, 1.7.1.4
   5 H(+) + 3 NADH(2-) + nitrite <=> NH4(+) + 2 H2O + 3 NAD(+)  (intracellular)
   Genes: Rfer_2557 or Rfer_2558

9. nitrite:NAD+ oxidoreductase, EC 1.17.3.2, 1.7.1.1, 1.7.1.2
   H(+) + NADH(2-) + nitrate <=> nitrite + H2O + NAD(+)  (intracellular)
   Genes: Rfer_2559 or Rfer_2792 or Rfer_2793 or Rfer_2794 or Rfer_2795

10. nitrous-oxide:NAD+ oxidoreductase, EC 1.7.1.14, 1.7.2.5, 1.7.99.7
   H2O + dinitrogen oxide + NAD(+) <=> H(+) + NADH(2-) + 2 nitric oxide  (intracellular)
   Genes: Rfer_1886

11. nitrous-oxide:ferricytochrome-c oxidoreductase, EC 1.7.2.5
   H2O + 2 ferricytochrome c + dinitrogen oxide <=> 2 H(+) + 2 nitric oxide + 2 ferrocytochrome c  (intracellular)
   Genes: Rfer_1886

12. nitrogen:ferricytochrome-c oxidoreductase (N2O-forming), EC 1.7.2.4
   H2O + 2 ferricytochrome c + dinitrogen <=> 2 H(+) + 2 ferrocytochrome c + dinitrogen oxide  (intracellular)
   Genes: Rfer_3199

13. ammonia:ferricytochrome-c oxidoreductase, EC 1.7.2.2
   6 H(+) + nitrite + 6 ferrocytochrome c <=> NH4(+) + 2 H2O + 6 ferricytochrome c  (intracellular)
   Genes: Rfer_2557 or Rfer_2558

14. Nitrite reductase (NAD(P)H), EC 1.7.1.4
   5 H(+) + nitrite + 3 NADPH <=> NH4(+) + 2 H2O + 3 NADP(+)  (intracellular)
   Genes: Rfer_2557 or Rfer_2558 or MetaCyc_GHU9_2586_MONOMER or MetaCyc_GHU9_2587_MONOMER

15. L-Glutamate:NADP+ oxidoreductase (deaminating), EC 1.4.1.13, 1.4.1.2, 1.4.1.3, 1.4.1.4
   H2O + NADP(+) + L-glutamate <=> H(+) + NH4(+) + 2-oxoglutarate + NADPH  (intracellular)
   Genes: Rfer_0881 or Rfer_1509 or Rfer_2934 or Rfer_3208 or MetaCyc_GHU9_2206_MONOMER or MetaCyc_GHU9_3248_MONOMER or MetaCyc_GHU9_2970_MONOMER

16. Nitrile aminohydrolase, EC 3.5.5.1, 3.5.5.2, 3.5.5.5, 3.5.5.7
   2 H2O + a nitrile <=> NH4(+) + fatty acid anion  (intracellular)
   Genes: Rfer_0849 or MetaCyc_GHU9_157_MONOMER or MetaCyc_GHU9_852_MONOMER

17. R09809, EC 1.7.1.14
   H2O + dinitrogen oxide <=> NH4(+) + nitric oxide  (intracellular)
   Genes: Rfer_1886

18. Carbon-dioxide:ammonia ligase (ADP-forming,carbamate-phosphorylating), EC 6.3.4.16
   3 H(+) + carbamoyl phosphate(2-) + 2 ADP + phosphate <=> CO(2) + NH4(+) + H2O + 2 ATP  (intracellular)
   Genes: MetaCyc_GHU9_2026_MONOMER

19. carbonate hydro-lyase (carbon-dioxide-forming), EC 1.6.5.4, 4.2.1.1
   H(+) + bicarbonate <=> CO(2) + H2O  (intracellular)
   Genes: Rfer_3841 or MetaCyc_GHU9_3899_MONOMER

20. Cyanate C-N-lyase, EC 4.2.1.104
   H(+) + CO(2) + carbamate <=> H(+) + isocyanic acid + bicarbonate  (intracellular)
   Genes: Rfer_3739

21. carbamate hydro-lyase, EC 3.5.1.110, 4.2.1.104
   2 H(+) + carbamate <=> CO(2) + NH4(+)  (intracellular)

22. nitrous-oxide:NADP+ oxidoreductase, EC 1.7.1.14, 1.7.2.5
   H2O + NADP(+) + dinitrogen oxide <=> H(+) + 2 nitric oxide + NADPH  (intracellular)
   Genes: Rfer_1886

23. R09808, EC 1.7.1.14
   dinitrogen oxide + dinitrogen <=> hydrogen azide + nitric oxide  (intracellular)
   Genes: Rfer_1886

24. nitrite:NADP+ oxidoreductase, EC 1.7.1.1, 1.7.1.2, 1.7.1.3
   H(+) + nitrate + NADPH <=> nitrite + H2O + NADP(+)  (intracellular)
   Genes: Rfer_2559 or Rfer_2792 or Rfer_2793 or Rfer_2794 or Rfer_2795 or MetaCyc_GHU9_2825_MONOMER

25. nitrite:acceptor oxidoreductase, EC 1.7.99.4
   nitrite + H2O + an oxidized electron acceptor <=> nitrate + AH2  (intracellular)
   Genes: Rfer_2559 or Rfer_2792 or Rfer_2793 or Rfer_2794 or Rfer_2795 or MetaCyc_GHU9_2825_MONOMER or MetaCyc_GHU9_2828_MONOMER or MetaCyc_GHU9_2826_MONOMER

26. ethylnitronate:oxygen 2-oxidoreductase (nitrite-forming), EC 1.13.12.16
   H(+) + nitrite + H2O + flavin mononucleotide + acetaldehyde <=> FMNH2 + nitroethane + dioxygen  (intracellular)
   Genes: Rfer_1008 or Rfer_1960

Subsystem: Nitrogen metabolism